Tyrosine metabolism in Gardnerella vaginalis
Subsystem of 2702.482 (emmamglass/bacterialvaginosis_interactions), a genome-scale metabolic model of Gardnerella vaginalis. It holds 5 reactions and 4 genes.
The model file names no subsystems; reactions are grouped by the subsystem or pathway that their identifiers have in BiGG, VMH, KEGG or MetaCyc, so a group may be only a fragment of its pathway.
Identifiers like aad:TC41_0457 are KEGG genes, often of other species, which seem to stand in for this genome's matching genes.

- 5-Carboxy-2-oxohept-3-enedioate + H+ => 2-Hydroxyhepta-2,4-dienedioate + CO2 in the cytosol. 5-Oxopent-3-ene-1,2,5-tricarboxylate carboxy-lyase (EC 4.1.1.68), encoded by aad:TC41_0457.
- 2-Oxohept-3-enedioate <=> 2-Hydroxyhepta-2,4-dienedioate in the cytosol. rxn02885 (EC 5.3.2.M1, 5.3.3.-), encoded by aad:TC41_0457.
- p-hydroxyphenylpyruvate => 4-Hydroxy-enol-phenylpyruvate in the cytosol. 3-(4-Hydroxyphenyl)pyruvate keto-enol-isomerase (EC 5.3.2.1), encoded by sye:Syncc9902_1470.
- 3,4-Dihydroxymandelaldehyde + NADH + H+ <=> 3,4-Dihydroxyphenylethyleneglycol + NAD in the cytosol. 3,4-Dihydroxyphenylglycolaldehyde Reductase (EC 1.1.1.1), encoded by gva:HMPREF0424_0254.
- L-Dopa + O2 => 4-(L-Alanin-3-yl)-2-hydroxy-cis,cis-muconate 6-semialdehyde + H+ in the cytosol. 3,4-Dihydroxy-L-Phenylalanine:Oxygen 4,5-Oxidoreductase (Recyclizing) (EC 1.13.11.-, 1.13.11.29), encoded by mtv:RVBD_0781.